One subsystem of Path2Models BMID000000141269, a genome-scale metabolic model of Polymorphum gilvum (strain LMG 25793 / CGMCC 1.9160 / SL003B-26A1): 11 reactions and 34 genes.
The model assigns no subsystems; reactions are grouped by the KEGG pathway of their KEGG reaction, so a group may be only a fragment of its pathway. Arrows are two-way because the pipeline did not curate directions.

1. (S)-3-Hydroxybutanoyl-CoA hydro-lyase, EC 4.2.1.-, 4.2.1.116, 4.2.1.17, 4.2.1.55
   H2O + crotonoyl-CoA(4-) <=> (S)-3-hydroxybutanoyl-CoA(4-)  (intracellular)
   Genes: SL003B_1910 or SL003B_3245 or SL003B_4332 or MetaCyc_GJ0L_384_MONOMER or MetaCyc_GJ0L_1650_MONOMER or MetaCyc_GJ0L_1885_MONOMER or MetaCyc_GJ0L_1937_MONOMER or MetaCyc_GJ0L_1971_MONOMER or MetaCyc_GJ0L_2492_MONOMER or MetaCyc_GJ0L_2553_MONOMER or MetaCyc_GJ0L_2910_MONOMER or MetaCyc_GJ0L_3337_MONOMER or MetaCyc_GJ0L_3597_MONOMER or MetaCyc_GJ0L_4381_MONOMER

2. (S)-3-Hydroxybutanoyl-CoA:NAD+ oxidoreductase, EC 1.1.1.157, 1.1.1.211, 1.1.1.35
   H(+) + NADH(2-) + acetoacetyl-CoA(4-) <=> (S)-3-hydroxybutanoyl-CoA(4-) + NAD(+)  (intracellular)
   Genes: SL003B_3161 or SL003B_3245 or SL003B_0118

3. 4-Trimethylammoniobutanal:NAD+ 1-oxidoreductase, EC 1.2.1.3, 1.2.1.47
   H2O + NAD(+) + 4-trimethylammoniobutanal <=> 2 H(+) + NADH(2-) + 4-(trimethylammonio)butanoate  (intracellular)
   Genes: SL003B_3527

4. Butanoyl-CoA:(acceptor) 2,3-oxidoreductase, EC 1.3.1.44, 1.3.8.1, 1.3.99.2
   H(+) + NADH(2-) + crotonoyl-CoA(4-) <=> butanoyl-CoA + NAD(+)  (intracellular)
   Genes: SL003B_0529 or SL003B_1859 or SL003B_3242 or SL003B_3921 or SL003B_4159 or MetaCyc_GJ0L_357_MONOMER

5. butanoyl-CoA:NADP+ 2,3-oxidoreductase, EC 1.3.1.86
   H(+) + crotonoyl-CoA(4-) + NADPH <=> butanoyl-CoA + NADP(+)  (intracellular)

6. Acetyl-CoA:acetyl-CoA C-acetyltransferase, EC 2.3.1.16, 2.3.1.9
   CoA + acetoacetyl-CoA(4-) <=> 2 acetyl-CoA(4-)  (intracellular)
   Genes: SL003B_0202 or SL003B_1297 or SL003B_2515 or SL003B_3244 or SL003B_3535

7. D-Lysine:2-oxocarboxylate aminotransferase, EC 2.6.1.21
   a 2-oxocarboxylate + D-lysinium(1+) <=> a D-amino acid + 6-amino-2-oxohexanoic acid zwitterion  (intracellular)
   Genes: SL003B_2300

8. 2-Oxoadipate:lipoamde 2-oxidoreductase(decarboxylating and acceptor-succinylating), EC 1.2.4.2
   2 H(+) + 2-oxoadipate(2-) + Enzyme N6-(lipoyl)lysine <=> CO(2) + [Dihydrolipoyllysine-residue succinyltransferase] S-glutaryldihydrolipoyllysine  (intracellular)
   Genes: SL003B_4231

9. Glutaryl-CoA:dihydrolipoamide S-succinyltransferase, EC 2.3.1.61
   dihydrolipoylprotein + glutaryl-CoA(5-) <=> CoA + [Dihydrolipoyllysine-residue succinyltransferase] S-glutaryldihydrolipoyllysine  (intracellular)
   Genes: SL003B_1038 or SL003B_4230

10. Glutaryl-CoA:(acceptor) 2,3-oxidoreductase (decarboxylating), EC 1.3.8.6, 1.3.99.7
   CO(2) + crotonoyl-CoA(4-) + a reduced electron-transfer flavoprotein <=> Electron-transferring flavoprotein + glutaryl-CoA(5-)  (intracellular)
   Genes: SL003B_4271

11. L-lysine carboxy-lyase (cadaverine-forming), EC 4.1.1.18
   H(+) + L-lysinium(1+) <=> CO(2) + cadaverine  (intracellular)
   Genes: MetaCyc_GJ0L_2774_MONOMER

Subsystem: Lysine degradation